1316411.3 (emmamglass/Bacterial_Pathogens_GENRE_Database): Ubiquinone and other terpenoid-quinone biosynthesis
Organism: Streptococcus sp. HSISS2
10 reactions and 7 genes.
The model file names no subsystems; reactions are grouped by the subsystem or pathway that their identifiers have in BiGG, VMH, KEGG or MetaCyc, so a group may be only a fragment of its pathway.
Gene identifiers with a prefix, such as mdv:C5Q96_00430, appear to be sequence matches in KEGG and can belong to other species.

1. Tyrosine Transaminase, EC 2.6.1.1, 2.6.1.5, 2.6.1.57
   L-Tyrosine + 2-Oxoglutarate ⇌ p-hydroxyphenylpyruvate + L-Glutamate  (cytosol)
   Genes: mdv:C5Q96_00430 or tba:TERMP_01282

2. R08774, EC 2.1.1.201
   2-Polyprenyl-6-methoxy-1,4-benzoquinone + S-Adenosyl-L-methionine ⇌ 2-Polyprenyl-3-methyl-6-methoxy-1,4-benzoquinone + S-Adenosyl-homocysteine + H+  (cytosol)
   Genes: mara:D0851_03065

3. S-Adenosyl-L-Methione:Demethylmenaquinone Methyltransferase, EC 2.1.1.163
   2dmmq7 + S-Adenosyl-L-methionine ⇌ mql7 + S-Adenosyl-homocysteine + H+  (cytosol)
   Genes: mara:D0851_03065

4. S-adenosyl-L-methione:demethylmenaquinol methyltransferase, EC 2.1.1.163
   Demethylmenaquinol + S-Adenosyl-L-methionine ⇌ Menaquinol + S-Adenosyl-homocysteine + H+  (cytosol)
   Genes: mara:D0851_03065

5. Nadh:Menaquinone Oxidoreductase, EC 1.6.5.2
   NADH + H+ + mql7 ⇌ NAD + Menaquinol  (cytosol)
   Genes: seqi:A6J79_01940 or scf:Spaf_0267

6. rxn03397_c, EC 2.1.1.201
   2-Octaprenyl-6-methoxy-1,4-benzoquinone + S-Adenosyl-L-methionine → 2-Octaprenyl-3-methyl-6-methoxy-1,4-benzoquinone + S-Adenosyl-homocysteine + H+  (cytosol)
   Genes: mara:D0851_03065

7. rxn04674, EC 2.1.1.163
   Demethylphylloquinone + S-Adenosyl-L-methionine → Vitamin K1 + S-Adenosyl-homocysteine + H+  (cytosol)
   Genes: mara:D0851_03065

8. Nadh:Phylloquinone Oxidoreductase, EC 1.6.5.2
   Vitamin K1 + AH2 ⇌ Phytonadiol + A  (cytosol)
   Genes: seqi:A6J79_01940 or scf:Spaf_0267

9. R07501, EC 2.1.1.-, 2.1.1.295
   2-Methyl-6-phytylquinol + S-Adenosyl-L-methionine → 2,3-Dimethyl-5-phytylquinol + S-Adenosyl-homocysteine + H+  (cytosol)
   Genes: ral:Rumal_0207

10. 4-Hydroxybenzoyl-CoA hydrolase, EC 3.1.2.23
   4-Hydroxybenzoyl-CoA + H2O → 4-Hydroxybenzoate + CoA + H+  (cytosol)
   Genes: pbb:AKN87_06390